Lysine degradation in Mycobacterium sinensis
Subsystem of KBase model GCF_000214155.1, a genome-scale metabolic model of Mycobacterium sinensis. It holds 3 reactions and 34 genes.
The model file names no subsystems; reactions are grouped by the subsystem or pathway that their identifiers have in BiGG, VMH, KEGG or MetaCyc, so a group may be only a fragment of its pathway.

- L-Lysine + H+ → CO2 + Cadaverine in the cytosol. L-lysine carboxy-lyase (cadaverine-forming) (EC 4.1.1.18), encoded by JDM601_RS15505. KEGG R00462.
- 2-Oxo-6-aminocaproate → H2O + H+ + delta1-Piperideine-2-carboxylate in the cytosol. 6-Amino-2-oxohexanoate cyclation, no gene assigned. KEGG R04175.
- NADH + H+ + Crotonyl-CoA → NAD + Butyryl-CoA in the cytosol. Butanoyl-CoA:(acceptor) 2,3-oxidoreductase (EC 1.3.1.44, 1.3.8.1), encoded by (JDM601_RS00900 and JDM601_RS03635 and JDM601_RS03665 and JDM601_RS12785 and JDM601_RS03645 and JDM601_RS04030 and JDM601_RS01295 and JDM601_RS18585 and JDM601_RS21270 and JDM601_RS14320 and JDM601_RS18180) or (JDM601_RS14055 and JDM601_RS16955 and JDM601_RS19115 and JDM601_RS17075 and JDM601_RS21910 and JDM601_RS18805 and JDM601_RS18820 and JDM601_RS18580 and JDM601_RS18765 and JDM601_RS03490 and JDM601_RS12405 and JDM601_RS00915 and JDM601_RS19190 and JDM601_RS18870 and JDM601_RS18780 and JDM601_RS17060 and JDM601_RS18590 and JDM601_RS05470 and JDM601_RS01255 and JDM601_RS18875 and JDM601_RS14805 and JDM601_RS15230). KEGG R01171.

Genes: JDM601_RS15505, JDM601_RS00900, JDM601_RS03635, JDM601_RS03665, JDM601_RS12785, JDM601_RS03645, JDM601_RS04030, JDM601_RS01295, JDM601_RS18585, JDM601_RS21270, JDM601_RS14320, JDM601_RS18180, JDM601_RS14055, JDM601_RS16955, JDM601_RS19115, JDM601_RS17075, JDM601_RS21910, JDM601_RS18805, JDM601_RS18820, JDM601_RS18580, JDM601_RS18765, JDM601_RS03490, JDM601_RS12405, JDM601_RS00915, JDM601_RS19190, JDM601_RS18870, JDM601_RS18780, JDM601_RS17060, JDM601_RS18590, JDM601_RS05470, JDM601_RS01255, JDM601_RS18875, JDM601_RS14805, JDM601_RS15230